A KEGG organism pathway
Organism: Mannheimia haemolytica USMARC_2286 (Prokaryotes > Bacteria > other Gammaproteobacteria > Mannheimia)
The steps and any description are KEGG's general ones. This genome's genes are matched to them by orthology.

Genes
- N220_06810: hypothetical protein [K10954]
- N220_06815: hypothetical protein [K10954]

Name of this pathway: Vibrio cholerae infection - Mannheimia haemolytica USMARC_2286
KEGG pathway mhal05110
Class: Human Diseases > Infectious disease: bacterial
